626369.3 (emmamglass/ProbioticsAndWomensHealth): Glycerophospholipid metabolism
Organism: Granulicatella elegans ATCC 700633
12 reactions and 10 genes.
The model file names no subsystems; reactions are grouped by the subsystem or pathway that their identifiers have in BiGG, VMH, KEGG or MetaCyc, so a group may be only a fragment of its pathway.
Identifiers like gmo:NCTC11323_00333 are KEGG genes, often of other species, which seem to stand in for this genome's matching genes.

reaction | equation | compartment | EC | gene rule | PMID
rxn29959_c: Glycerophosphodiester phosphodiesterase (Glycerophosphoethanolamine) | Glycerophosphoethanolamine + H2O → Aminoethanol + H+ + Glycerol-3-phosphate | cytosol | 3.1.4.2, 3.1.4.46 | gmo:NCTC11323_00333 or cdj:BFC22_06135 | -
rxn37873_c: 1.1.1.8-RXN | Glycerol-3-phosphate + NAD ⇌ Glycerone-phosphate + NADH + H+ | cytosol | 1.1.1.8, 1.1.1.94 | caw:Q783_01465 | -
rxn31786_c: Glycerol-3-Phosphate Dehydrogenase (Nad(P)+)-(Nadp) | NADP + Glycerol-3-phosphate ⇌ NADPH + H+ + Glycerone-phosphate | cytosol | 1.1.1.94 | caw:Q783_01465 | -
rxn00621_c: CTP:sn-glycerol-3-phosphate cytidylyltransferase | CTP + Glycerol-3-phosphate ⇌ CDPglycerol + PPi | cytosol | 2.7.7.39 | fsu:Fisuc_0969 | -
rxn06045_c: CDPdiacylglycerol:sn-glycerol-3-phosphate 3-phosphatidyltransferase | Glycerol-3-phosphate + CDP-diacylglycerol ⇌ CMP + H+ + Phosphatidylglycerophosphate | cytosol | 2.7.8.5 | vpi:BW732_04275 | -
rxn06080_c: Phosphatidylglycerophosphate phosphohydrolase | Phosphatidylglycerophosphate + H2O ⇌ Phosphate + Phosphatidylglycerol | cytosol | 3.1.3.27 | bpu:BPUM_2891 | -
rxn07267_c: cardiolipin synthase | 2 Phosphatidylglycerol ⇌ Glycerol + Cardiolipin | cytosol | 2.7.8.- | jpo:G7058_02220 | -
rxn11998_c: Geranylgeranyl Diphosphate:Sn-Glyceryl Phosphate Geranylgeranyltransferase | Geranylgeranyl diphosphate + Glycerol-3-phosphate → sn-3-O-(Geranylgeranyl)glycerol 1-phosphate + PPi + H+ | cytosol | 2.5.1.41 | taa:NMY3_00623 | -
rxn06086_c: Phosphatidylethanolamine phosphatidohydrolase | Phosphatidylethanolamine + H2O ⇌ H+ + Aminoethanol + 1,2-diacyl-sn-glycerol 3-phosphate | cytosol | 3.1.4.4 | kcr:Kcr_0268 | -
rxn06043_c: CTP:phosphatidate cytidyltransferase | CTP + 1,2-diacyl-sn-glycerol 3-phosphate ⇌ CDP-diacylglycerol + PPi | cytosol | 2.7.7.41 | jda:BW727_100793 | -
rxn05963_c: Phosphatidylcholine phosphatidohydrolase | Lecithin + H2O ⇌ H+ + Choline + 1,2-diacyl-sn-glycerol 3-phosphate | cytosol | 3.1.4.4 | kcr:Kcr_0268 | -
rxn33398_c: Sn-Glycero-3-Phosphocholine Glycerophosphohydrolase | Glycerophosphocholine + H2O → Choline + H+ + Glycerol-3-phosphate | cytosol | 3.1.4.2, 3.1.4.46 | gmo:NCTC11323_00333 or cdj:BFC22_06135 | -

Genes: caw:Q783_01465, jda:BW727_100793, jpo:G7058_02220, gmo:NCTC11323_00333, cdj:BFC22_06135, kcr:Kcr_0268, bpu:BPUM_2891, fsu:Fisuc_0969, vpi:BW732_04275, taa:NMY3_00623